A KEGG organism pathway
Organism: Taurinivorans muris (Prokaryotes > Bacteria > Thermodesulfobacteriota > Taurinivorans)
The steps and any description are KEGG's general ones. This genome's genes are matched to them by orthology.

## Reaction sequence 1
1. IMP => Xanthosine 5'-phosphate. IMP + NAD+ + H2O <=> Xanthosine 5'-phosphate + NADH + H+ (R01130, EC 1.1.1.205). Catalysed by IMP dehydrogenase: guaB (JBF11_09765).
2. Xanthosine 5'-phosphate => GMP. ATP + Xanthosine 5'-phosphate + Ammonia <=> AMP + Diphosphate + GMP (R01230, EC 6.3.5.2). Catalysed by GMP synthase (glutamine-hydrolysing): guaA (JBF11_09760). Alternatively: ATP + Xanthosine 5'-phosphate + L-Glutamine + H2O <=> AMP + Diphosphate + GMP + L-Glutamate (R01231, EC 6.3.5.2). Catalysed by GMP synthase (glutamine-hydrolysing): guaA.
3. GMP <=> GDP. ATP + GMP <=> ADP + GDP (R00332, EC 2.7.4.8). Catalysed by guanylate kinase: gmk (JBF11_04010).
4. GDP <=> GTP. ATP + GDP <=> ADP + GTP (R00330, EC 2.7.4.6). Catalysed by nucleoside-diphosphate kinase: ndk (JBF11_00830).

## Reaction sequence 2
1. UMP <=> UDP. ATP + UMP <=> ADP + UDP (R00158, EC 2.7.4.22). Catalysed by uridylate kinase: JBF11_05245.
2. UDP <=> UTP. ATP + UDP <=> ADP + UTP (R00156, EC 2.7.4.6). Catalysed by nucleoside-diphosphate kinase: ndk.
3. UTP => CTP. ATP + UTP + Ammonia <=> ADP + Orthophosphate + CTP (R00571, EC 6.3.4.2). Catalysed by CTP synthase: JBF11_02745. Alternatively: ATP + UTP + L-Glutamine + H2O <=> ADP + Orthophosphate + CTP + L-Glutamate (R00573, EC 6.3.4.2). Catalysed by CTP synthase: JBF11_02745.
4. CTP <=> CDP. ATP + CDP <=> ADP + CTP (R00570, EC 2.7.4.6). Catalysed by nucleoside-diphosphate kinase: ndk.

## Reaction sequence 3
1. IMP => N6-(1,2-Dicarboxyethyl)-AMP. GTP + IMP + L-Aspartate <=> GDP + Orthophosphate + N6-(1,2-Dicarboxyethyl)-AMP (R01135, EC 6.3.4.4). Catalysed by adenylosuccinate synthase: JBF11_09235.
2. N6-(1,2-Dicarboxyethyl)-AMP => AMP. N6-(1,2-Dicarboxyethyl)-AMP <=> Fumarate + AMP (R01083, EC 4.3.2.2). Catalysed by adenylosuccinate lyase: JBF11_06475.
3. AMP <=> ADP. ATP + AMP <=> 2 ADP (R00127, EC 2.7.4.3). Catalysed by adenylate kinase: JBF11_05200.
4. ADP <=> ATP. ATP + NDP <=> ADP + Nucleoside triphosphate (R00331, EC 2.7.4.6). Catalysed by nucleoside-diphosphate kinase: ndk.

## Reaction sequence 4
1. ADP => dADP. dADP + Thioredoxin disulfide + H2O <=> Thioredoxin + ADP (R02017, EC 1.17.4.1). Catalysed by ribonucleoside-diphosphate reductase alpha chain: JBF11_04605.
2. dADP <=> dATP. ATP + dADP <=> ADP + dATP (R01137, EC 2.7.4.6). Catalysed by nucleoside-diphosphate kinase: ndk.
3. New starting compound: GDP => dGDP. dGDP + Thioredoxin disulfide + H2O <=> GDP + Thioredoxin (R02019, EC 1.17.4.1). Catalysed by ribonucleoside-diphosphate reductase alpha chain: JBF11_04605.
4. dGDP <=> dGTP. ATP + dGDP <=> ADP + dGTP (R01857, EC 2.7.4.6). Catalysed by nucleoside-diphosphate kinase: ndk.
5. New starting compound: CDP => dCDP. dCDP + Thioredoxin disulfide + H2O <=> Thioredoxin + CDP (R02024, EC 1.17.4.1). Catalysed by ribonucleoside-diphosphate reductase alpha chain: JBF11_04605.
6. dCDP <=> dCTP. ATP + dCDP <=> ADP + dCTP (R02326, EC 2.7.4.6). Catalysed by nucleoside-diphosphate kinase: ndk.
7. New starting compound: UDP <=> dUDP. dUDP + Thioredoxin disulfide + H2O <=> Thioredoxin + UDP (R02018, EC 1.17.4.1). Catalysed by ribonucleoside-diphosphate reductase alpha chain: JBF11_04605.
8. dUDP <=> dUTP. ATP + dUDP <=> ADP + dUTP (R02331, EC 2.7.4.6). Catalysed by nucleoside-diphosphate kinase: ndk.

## Reaction sequence 5
1. UDP <=> dUDP. Reaction R02018 (JBF11_04605), as in step 7 of reaction sequence 4.
2. dUDP <=> dUTP. Reaction R02331 (ndk), as in step 8 of reaction sequence 4.
3. dUTP => dUMP. dUTP + H2O <=> dUMP + Diphosphate (R02100, EC 3.6.1.23). Catalysed by dUTP diphosphatase: dut (JBF11_07810).
4. dUMP => dTMP. 5,10-Methylenetetrahydrofolate + dUMP + NADPH + H+ <=> Tetrahydrofolate + dTMP + NADP+ (R06613, EC 2.1.1.148). Catalysed by thymidylate synthase (FAD): JBF11_07845.
5. dTMP => dTDP. ATP + dTMP <=> ADP + dTDP (R02094, EC 2.7.4.9). Catalysed by dTMP kinase: JBF11_06545.
6. dTDP <=> dTTP. ATP + dTDP <=> ADP + dTTP (R02093, EC 2.7.4.6). Catalysed by nucleoside-diphosphate kinase: ndk.

## Further reactions
* Adenosine => Inosine. Adenosine + H2O <=> Inosine + Ammonia (R01560, EC 3.5.4.4). Catalysed by purine-nucleoside/S-methyl-5'-thioadenosine phosphorylase / adenosine deaminase: JBF11_04210.
* Inosine <=> Hypoxanthine. Inosine + Orthophosphate <=> Hypoxanthine + alpha-D-Ribose 1-phosphate (R01863, EC 2.4.2.1). Catalysed by purine-nucleoside/S-methyl-5'-thioadenosine phosphorylase / adenosine deaminase: JBF11_04210.
* Guanosine <=> Guanine. Guanosine + Orthophosphate <=> Guanine + alpha-D-Ribose 1-phosphate (R02147, EC 2.4.2.1). Catalysed by purine-nucleoside/S-methyl-5'-thioadenosine phosphorylase / adenosine deaminase: JBF11_04210.
* Adenine => Hypoxanthine. Adenine + H2O <=> Hypoxanthine + Ammonia (R01244, EC 3.5.4.2). Catalysed by adenine deaminase: ade (JBF11_07130).
* Hypoxanthine => IMP. IMP + Diphosphate <=> Hypoxanthine + 5-Phospho-alpha-D-ribose 1-diphosphate (R01132, EC 2.4.2.8). Catalysed by hypoxanthine phosphoribosyltransferase: hpt (JBF11_01980).
* dGTP => Deoxyguanosine. dGTP + H2O <=> Deoxyguanosine + Triphosphate (R01856, EC 3.1.5.1). Catalysed by dGTPase: JBF11_06480, dgt (JBF11_09130).
* Guanine => GMP. GMP + Diphosphate <=> Guanine + 5-Phospho-alpha-D-ribose 1-diphosphate (R01229, EC 2.4.2.22, 2.4.2.8). Catalysed by hypoxanthine phosphoribosyltransferase: hpt; xanthine phosphoribosyltransferase: gpt (JBF11_04730).
* dGMP <=> dGDP. ATP + dGMP <=> ADP + dGDP (R02090, EC 2.7.4.8). Catalysed by guanylate kinase: gmk.
* Uracil => UMP. UMP + Diphosphate <=> Uracil + 5-Phospho-alpha-D-ribose 1-diphosphate (R00966, EC 2.4.2.9). Catalysed by uracil phosphoribosyltransferase: upp (JBF11_00430); pyrimidine operon attenuation protein / uracil phosphoribosyltransferase: pyrR (JBF11_04775).
* CMP <=> CDP. ATP + CMP <=> ADP + CDP (R00512, EC 2.7.4.25). Catalysed by CMP/dCMP kinase: JBF11_06045.
* dCMP => dUMP. dCMP + H2O <=> dUMP + Ammonia (R01663, EC 3.5.4.12). Catalysed by dCMP deaminase: JBF11_02465.
* dUMP => dUDP. ATP + dUMP <=> ADP + dUDP (R02098, EC 2.7.4.9). Catalysed by dTMP kinase: JBF11_06545.
* dCMP <=> dCDP. ATP + dCMP <=> ADP + dCDP (R01665, EC 2.7.4.25). Catalysed by CMP/dCMP kinase: JBF11_06045.
* dTTP => dTMP. dTTP + H2O <=> dTMP + Diphosphate (R11323, EC 3.6.1.9, 3.6.1.-). Catalysed by nucleoside triphosphate diphosphatase: mazG (JBF11_09120); nucleoside triphosphate pyrophosphatase: maf (JBF11_04865).
* Adenosine <=> AMP. ATP + Adenosine <=> ADP + AMP (R00185, EC 2.7.1.20). Catalysed by adenosine kinase: JBF11_07120.
* Adenosine <=> Adenine. Adenosine + Orthophosphate <=> Adenine + alpha-D-Ribose 1-phosphate (R01561, EC 2.4.2.1). Catalysed by purine-nucleoside/S-methyl-5'-thioadenosine phosphorylase / adenosine deaminase: JBF11_04210.
* Xanthine => Xanthosine 5'-phosphate. Xanthosine 5'-phosphate + Diphosphate <=> Xanthine + 5-Phospho-alpha-D-ribose 1-diphosphate (R02142, EC 2.4.2.22, 2.4.2.8). Catalysed by hypoxanthine phosphoribosyltransferase: hpt; xanthine phosphoribosyltransferase: gpt.
* ATP => AMP. ATP + H2O <=> AMP + Diphosphate (R00087, EC 3.6.1.9). Catalysed by nucleoside triphosphate diphosphatase: mazG.
* ATP => dATP. ATP + Formate <=> dATP + CO2 + H2O (R11634, EC 1.1.98.6). Catalysed by ribonucleoside-triphosphate reductase (formate): JBF11_00900.
* GTP => GMP. GTP + H2O <=> GMP + Diphosphate (R00426, EC 3.6.1.9). Catalysed by nucleoside triphosphate diphosphatase: mazG.
* GTP => dGTP. GTP + Formate <=> dGTP + CO2 + H2O (R11633, EC 1.1.98.6). Catalysed by ribonucleoside-triphosphate reductase (formate): JBF11_00900.
* UTP => UMP. UTP + H2O <=> UMP + Diphosphate (R00662, EC 3.6.1.9, 3.6.1.-). Catalysed by nucleoside triphosphate diphosphatase: mazG; nucleoside triphosphate pyrophosphatase: maf.
* UTP => dUTP. UTP + Formate <=> dUTP + CO2 + H2O (R11635, EC 1.1.98.6). Catalysed by ribonucleoside-triphosphate reductase (formate): JBF11_00900.
* CTP => CMP. CTP + H2O <=> CMP + Diphosphate (R00515, EC 3.6.1.9, 3.6.1.-). Catalysed by nucleoside triphosphate diphosphatase: mazG; nucleoside triphosphate pyrophosphatase: maf.
* CTP => dCTP. CTP + Formate <=> dCTP + CO2 + H2O (R11636, EC 1.1.98.6). Catalysed by ribonucleoside-triphosphate reductase (formate): JBF11_00900.
* XTP => Xanthosine 5'-phosphate. XTP + H2O <=> Xanthosine 5'-phosphate + Diphosphate (R02720, EC 3.6.1.66). Catalysed by XTP/dITP diphosphohydrolase: rdgB (JBF11_06175).
* dIDP <=> dITP. ATP + dIDP <=> ADP + dITP (R03530, EC 2.7.4.6). Catalysed by nucleoside-diphosphate kinase: ndk.
* dITP => 2'-Deoxyinosine 5'-phosphate. dITP + H2O <=> 2'-Deoxyinosine 5'-phosphate + Diphosphate (R03531, EC 3.6.1.66). Catalysed by XTP/dITP diphosphohydrolase: rdgB.
* IDP <=> ITP. ATP + IDP <=> ADP + ITP (R00722, EC 2.7.4.6). Catalysed by nucleoside-diphosphate kinase: ndk.
* dAMP <=> dADP. ATP + dAMP <=> ADP + dADP (R01547, EC 2.7.4.3). Catalysed by adenylate kinase: JBF11_05200.

This pathway is Nucleotide metabolism - Taurinivorans muris.
KEGG pathway tmur01232
Class: Pathway map

## Modules complete in this genome
* Adenine ribonucleotide biosynthesis, IMP => ADP,ATP (M00049)
* Guanine ribonucleotide biosynthesis, IMP => GDP,GTP (M00050)
* Pyrimidine ribonucleotide biosynthesis, UMP => UDP/UTP,CDP/CTP (M00052)
